A KEGG organism pathway
Organism: Pseudomonas putida S16 (Prokaryotes > Bacteria > other Gammaproteobacteria > Pseudomonas)
Derived from the reference map by orthology, which does not show that the pathway is active here.

Reaction sequence 1
1) Chorismate <=> 4-Hydroxybenzoate. 4-Hydroxybenzoate + Pyruvate <=> Chorismate (R01302, EC 4.1.3.40). Catalysed by chorismate lyase: PPS_5165.
2) 4-Hydroxybenzoate + all-trans-Polyprenyl diphosphate => 4-Hydroxy-3-polyprenylbenzoate. all-trans-Polyprenyl diphosphate + 4-Hydroxybenzoate <=> 4-Hydroxy-3-polyprenylbenzoate + Diphosphate (R05000, EC 2.5.1.39). Catalysed by 4-hydroxybenzoate polyprenyltransferase: PPS_5166.
3) 4-Hydroxy-3-polyprenylbenzoate => 2-Polyprenylphenol. 2-Polyprenylphenol + CO2 <=> 4-Hydroxy-3-polyprenylbenzoate (R04985, EC 4.1.1.98). Catalysed by 4-hydroxy-3-polyprenylbenzoate decarboxylase: PPS_5067; flavin prenyltransferase: PPS_0544.
4) 2-Polyprenylphenol => 2-Polyprenyl-6-hydroxyphenol. 2-Polyprenylphenol + NADPH + H+ + Oxygen <=> 2-Polyprenyl-6-hydroxyphenol + NADP+ + H2O (R08768, EC 1.14.13.240). Catalysed by 2-polyprenylphenol 6-hydroxylase: PPS_5050.
5) 2-Polyprenyl-6-hydroxyphenol => 2-Polyprenyl-6-methoxyphenol. 2-Polyprenyl-6-hydroxyphenol + S-Adenosyl-L-methionine <=> 2-Polyprenyl-6-methoxyphenol + S-Adenosyl-L-homocysteine (R08769, EC 2.1.1.222). Catalysed by 2-polyprenyl-6-hydroxyphenyl methylase / 3-demethylubiquinone-9 3-methyltransferase: PPS_1406.
6) 2-Polyprenyl-6-methoxyphenol => 2-Methoxy-6-all-trans-polyprenyl-1,4-benzoquinol. 2-Polyprenyl-6-methoxyphenol + Oxygen <=> 2-Methoxy-6-all-trans-polyprenyl-1,4-benzoquinol + H2O (R12658, EC 1.14.13.-). Catalysed by 2-octaprenyl-6-methoxyphenol hydroxylase: PPS_5052.
7) 2-Methoxy-6-all-trans-polyprenyl-1,4-benzoquinol => 5-Methoxy-2-methyl-3-(all-trans-polyprenyl)benzene-1,4-diol. S-Adenosyl-L-methionine + 2-Methoxy-6-all-trans-polyprenyl-1,4-benzoquinol <=> S-Adenosyl-L-homocysteine + 5-Methoxy-2-methyl-3-(all-trans-polyprenyl)benzene-1,4-diol (R09737, EC 2.1.1.201). Catalysed by demethylmenaquinone methyltransferase / 2-methoxy-6-polyprenyl-1,4-benzoquinol methylase: PPS_4854.
8) 5-Methoxy-2-methyl-3-(all-trans-polyprenyl)benzene-1,4-diol => 3-Demethylubiquinol. 5-Methoxy-2-methyl-3-(all-trans-polyprenyl)benzene-1,4-diol + Reduced acceptor + Oxygen <=> 3-Demethylubiquinol + Acceptor + H2O (R12067, EC 1.14.99.60). Catalysed by 3-demethoxyubiquinol 3-hydroxylase: PPS_0423.
9) 3-Demethylubiquinol => Ubiquinol. S-Adenosyl-L-methionine + 3-Demethylubiquinol <=> S-Adenosyl-L-homocysteine + Ubiquinol (R12657, EC 2.1.1.64). Catalysed by 2-polyprenyl-6-hydroxyphenyl methylase / 3-demethylubiquinone-9 3-methyltransferase: PPS_1406.

Further reactions
  Demethylmenaquinol => Menaquinol. Demethylmenaquinol + S-Adenosyl-L-methionine <=> Menaquinol + S-Adenosyl-L-homocysteine (R09736, EC 2.1.1.163). Catalysed by demethylmenaquinone methyltransferase / 2-methoxy-6-polyprenyl-1,4-benzoquinol methylase: PPS_4854.
  Phylloquinone => Phylloquinol. Phylloquinone + NADH + H+ <=> Phylloquinol + NAD+ (R03816, EC 1.6.5.2). Catalysed by NAD(P)H dehydrogenase (quinone): PPS_3187; NAD(P)H dehydrogenase (quinone): PPS_1297.
  Links 2-Polyprenyl-3-methyl-6-methoxy-1,4-benzoquinone and 2-Polyprenyl-3-methyl-5-hydroxy-6-methoxy-1,4-benzoquinone. 2-Polyprenyl-3-methyl-6-methoxy-1,4-benzoquinone + Reduced acceptor + Oxygen <=> 2-Polyprenyl-3-methyl-5-hydroxy-6-methoxy-1,4-benzoquinone + Acceptor + H2O (R08775, EC 1.14.13.-). Catalysed by 3-demethoxyubiquinol 3-hydroxylase: PPS_0423.
  Menaquinone => Menaquinol. Menaquinone + H+ + NADH <=> Menaquinol + NAD+ (R02964, EC 1.6.5.2). Catalysed by NAD(P)H dehydrogenase (quinone): PPS_3187; NAD(P)H dehydrogenase (quinone): PPS_1297.
  3-(4-Hydroxyphenyl)pyruvate => Homogentisate. 3-(4-Hydroxyphenyl)pyruvate + Oxygen <=> Homogentisate + CO2 (R02521, EC 1.13.11.27). Catalysed by 4-hydroxyphenylpyruvate dioxygenase: PPS_2913.
  4-Hydroxybenzoyl-CoA => 4-Hydroxybenzoate. 4-Hydroxybenzoyl-CoA + H2O <=> 4-Hydroxybenzoate + CoA (R01301, EC 3.1.2.23). Catalysed by 4-hydroxybenzoyl-CoA thioesterase: PPS_3999.
  2-Polyprenyl-6-methoxyphenol + Oxygen <=> 2-Polyprenyl-6-methoxy-1,4-benzoquinone + H2O (R08773, EC 1.14.13.-). Catalysed by 2-octaprenyl-6-methoxyphenol hydroxylase: PPS_5052.
  2-Polyprenyl-6-methoxy-1,4-benzoquinone + S-Adenosyl-L-methionine <=> 2-Polyprenyl-3-methyl-6-methoxy-1,4-benzoquinone + S-Adenosyl-L-homocysteine (R08774). Catalysed by demethylmenaquinone methyltransferase / 2-methoxy-6-polyprenyl-1,4-benzoquinol methylase: PPS_4854.

Name of this pathway: Ubiquinone and other terpenoid-quinone biosynthesis - Pseudomonas putida S16
KEGG pathway ppt00130
Class: Metabolism > Metabolism of cofactors and vitamins

Modules complete in this genome
  Ubiquinone biosynthesis, prokaryotes, chorismate (+ polyprenyl-PP) => ubiquinol (M00117)
